De Novo Triacylglycerol Biosynthesis TG(14:1(9Z)/18:1(9Z)/20:3(5Z,8Z,11Z)) (SMP0088511, PW089530)

Organism: Rattus norvegicus
Category: Metabolic

Summary:
A triglyceride (TG, triacylglycerol, TAG, or triacylglyceride) is an ester derived from glycerol and three fatty acids. Triglycerides are the main constituents of body fat in humans and other animals, as well as vegetable fat. They are also present in the blood to enable the bidirectional transference of adipose fat and blood glucose from the liver, and are a major component of human skin oils (Wikipedia). De novo biosynthesis of triglycerides is also known as the phosphatidic acid pathway, and it is mainly associated with the liver and adipose tissue. All membrane-localized enzymes are coloured dark green in the image. First, dihydroxyacetone phosphate (or glycerone phosphate) from glycolysis is used by the cytosolic enzyme glycerol-3-phosphate dehydrogenase [NAD(+)] to synthesize sn-glycerol 3-phosphate. Second, the mitochondrial outer membrane enzyme glycerol-3-phosphate acyltransferase esterifies an acyl-group to the sn-1 position of sn-glycerol 3-phosphate to form 1-acyl-sn-glycerol 3-phosphate (lysophosphatidic acid or LPA). The next three steps are localized to the endoplasmic reticulum membrane. The enzyme 1-acyl-sn-glycerol-3-phosphate acyltransferase converts LPA into phosphatidic acid (1,2-diacyl-sn-glycerol 3-phosphate) by esterifying an acyl-group to the sn-2 position of the glycerol backbone. Next, magnesium-dependent phosphatidate phosphatase catalyzes the conversion of phosphatidic acid into diacylglycerol. Last, the enzyme diacylglycerol O-acyltransferase synthesizes triacylglycerol from diacylglycerol and a fatty acyl-CoA.

Reactions and transport:
1. NADH + Dihydroxyacetone phosphate + Hydrogen Ion => NAD + Glycerol 3-phosphate; catalyst: Glycerol-3-phosphate dehydrogenase [NAD(+)], cytoplasmic (Gpd1l)
2. Myristoleoyl-CoA + Glycerol 3-phosphate => Coenzyme A + LPA(14:1(9Z)/0:0); catalyst: Glycerol-3-phosphate acyltransferase 2, mitochondrial (Gpat2)
3. Transport: LPA(14:1(9Z)/0:0) [Mitochondrial Outer Membrane] => LPA(14:1(9Z)/0:0) [Endoplasmic Reticulum Membrane]
4. Oleoyl-CoA + LPA(14:1(9Z)/0:0) => Coenzyme A + PA(14:1(9Z)/18:1(9Z)); catalyst: 1-acylglycerol-3-phosphate O-acyltransferase 1
5. Water + PA(14:1(9Z)/18:1(9Z)) => DG(14:1(9Z)/18:1(9Z)/0:0) + Phosphate; catalyst: Lipin 2
6. Meadoyl-CoA + DG(14:1(9Z)/18:1(9Z)/0:0) => Coenzyme A + TG(14:1(9Z)/18:1(9Z)/20:3(5Z,8Z,11Z)); catalyst: Diacylglycerol O-acyltransferase (Dgat1)

Linked pathways:
Glycolysis via Dihydroxyacetone phosphate

Proteins:
Glycerol-3-phosphate dehydrogenase [NAD(+)] (Gpd1l, D3ZAP9); Glycerol-3-phosphate acyltransferase 2, mitochondrial (Gpat2, D3ZI76); 1-acylglycerol-3-phosphate O-acyltransferase 1; Lipin 2; Diacylglycerol O-acyltransferase 1 (Dgat1, Q9ERM3)

Metabolites:
Coenzyme A; DG(14:1(9Z)/18:1(9Z)/0:0); Dihydroxyacetone phosphate; Glycerol 3-phosphate; Hydrogen Ion; LPA(14:1(9Z)/0:0); Meadoyl-CoA; Myristoleoyl-CoA; NAD; NADH; Oleoyl-CoA; PA(14:1(9Z)/18:1(9Z)); Phosphate; TG(14:1(9Z)/18:1(9Z)/20:3(5Z,8Z,11Z)); Water